Energy Production and Conversion in an organism or community that the file does not name
Subsystem of SRR9220803.asm1 (Gibbons-Lab/2021_microbiome_course_data), a genome-scale metabolic model of an organism or community that the file does not name. It holds 3 reactions and 1 gene.
The model file names no subsystems; reactions are grouped by the subsystem or pathway that their identifiers have in BiGG, VMH, KEGG or MetaCyc, so a group may be only a fragment of its pathway.

- FADH2 + Menaquinone 7 → FAD + Menaquinol 7 in the cytosol. FADH2 dehydrogenase (menaquinone 7 as acceptor), no gene assigned.
- Glyceraldehyde 3-phosphate + NAD+ + Phosphate → 3-Phospho-D-glyceroyl phosphate + NADH + H+ in the cytosol. Glyceraldehyde-3-phosphate dehydrogenase, encoded by k141_14_57.
- ATP + D-Ribulose → ADP + D-Ribulose 5-phosphate + H+ in the cytosol. D-ribulokinase (reversible), no gene assigned.